One subsystem of Lactobacillus salivarius strain KLA004 (Tjmoutinho/Lactobacillus), a genome-scale metabolic model of Ligilactobacillus salivarius: 3 reactions and 5 genes.
The model file names no subsystems; reactions are grouped by the subsystem or pathway that their identifiers have in BiGG, VMH, KEGG or MetaCyc, so a group may be only a fragment of its pathway.

- ATP + D-fructose-6-phosphate <-> ADP + H+ + D-fructose-1,6-bisphosphate in the cytosol. ATP:D-fructose-6-phosphate 1-phosphotransferase (EC 2.7.1.11), encoded by 1624__SBML_DOTUSBML_DOT__peg_._782 or (1624__SBML_DOTUSBML_DOT__peg_._1967 or 1624__SBML_DOTUSBML_DOT__peg_._944).
- H2O + D-fructose-1,6-bisphosphate -> Phosphate + D-fructose-6-phosphate in the cytosol. D-Fructose-1,6-bisphosphate 1-phosphohydrolase (EC 3.1.3.11), encoded by 1624__SBML_DOTUSBML_DOT__peg_._1903.
- D-fructose-1,6-bisphosphate <-> Glycerone-phosphate + Glyceraldehyde3-phosphate in the cytosol. D-fructose-1,6-bisphosphate D-glyceraldehyde-3-phosphate-lyase (glycerone-phosphate-forming) (EC 4.1.2.13), encoded by 1624__SBML_DOTUSBML_DOT__peg_._604.

Genes: 1624__SBML_DOTUSBML_DOT__peg_._782, 1624__SBML_DOTUSBML_DOT__peg_._1967, 1624__SBML_DOTUSBML_DOT__peg_._944, 1624__SBML_DOTUSBML_DOT__peg_._1903, 1624__SBML_DOTUSBML_DOT__peg_._604

Subsystem: Methane metabolism